A KEGG organism pathway
Organism: Kitasatospora sp. NA04385 (Prokaryotes > Bacteria > Actinomycetota > Kitasatospora)
Projected from a reference pathway through KEGG orthologs, so not all of it need apply to this organism.
Only part of this genome's gene assignments is listed here.

Reactions:
- O-1-Alk-1-enyl-2-acyl-sn-glycero-3-phosphoethanolamine => 1-Alkenyl-2-acylglycerol. O-1-Alk-1-enyl-2-acyl-sn-glycero-3-phosphoethanolamine + H2O <=> 1-Alkenyl-2-acylglycerol + Ethanolamine phosphate (R07381, EC 3.1.4.3). Catalysed by phospholipase C: HUT16_00815, HUT16_11840, HUT16_27035.

Name of this pathway: Ether lipid metabolism - Kitasatospora sp. NA04385
KEGG pathway kis00565
Class: Metabolism > Lipid metabolism
